Sulfur metabolism in an organism or community that the file does not name
Subsystem of Lucifera_butyrica_MS2 (morganerobert/Lucifera-Butyrica-GEM), a genome-scale metabolic model of an organism or community that the file does not name. It holds 3 reactions and 2 genes.
The model file names no subsystems; reactions are grouped by the subsystem or pathway that their identifiers have in BiGG, VMH, KEGG or MetaCyc, so a group may be only a fragment of its pathway.

- 3-phosphoadenylylsulfate + trdrd → Adenosine 3-5-bisphosphate + H+ + Sulfite + trdox in the cytosol. adenosine 3',5'-bisphosphate,sulfite:oxidized-thioredoxin oxidoreductase (3'-phosphoadenosine-5'-phosphosulfate -forming) (EC 1.8.4.8), encoded by LUCIF_RS06260 and LUCIF_RS07125. KEGG R02021; MetaNetX MNXR102376.
- H2O + Sulfite + 2 Cytochrome c3+ → Sulfate + 3 H+ + 2 Cytochrome c2+ in the cytosol. Sulfite:ferricytochrome-c oxidoreductase (EC 1.8.2.1), no gene assigned. Rhea 14284; KEGG R00528; MetaNetX MNXR138974.
- AMP + Sulfate + 2 H+ → H2O + APS in the cytosol. Adenylylsulfate sulfohydrolase (EC 3.6.2.1), no gene assigned. Rhea 17042, 17044; KEGG R00531; MetaNetX MNXR106564.

Genes: LUCIF_RS06260, LUCIF_RS07125